One subsystem of Published model iRR1083, a genome-scale metabolic model of Salmonella enterica subsp. enterica serovar Typhimurium str. LT2: 1 reaction and 2 genes.
The model file names no subsystems; reactions are grouped by the subsystem or pathway that their identifiers have in BiGG, VMH, KEGG or MetaCyc, so a group may be only a fragment of its pathway.

reaction | equation | compartment | EC | gene rule | PMID
Isochorismate Synthase | Chorismate → Isochorismate | cytosol | - | menF or entC | -

Subsystem: Ubiquinone and other terpenoid-quinone biosynthesis